One subsystem of AGORA2 Helicobacter pylori GAM115Ai, a genome-scale metabolic model of Helicobacter pylori GAM115Ai, version 2.01: 4 reactions and 2 genes.
Reactions are grouped by the subsystem they have in other AGORA2 strains.

reaction | equation | compartment | EC | gene rule | PMID
Coniferyl aldehyde:NADP oxidoreductase | Coniferaldehyde + Water + Nicotinamide adenine dinucleotide phosphate ⇌ Ferulate + 2 proton + Nicotinamide adenine dinucleotide phosphate - reduced | cytoplasm | - | WP_001933258.1 or HMPREF1397_RS09750 | -
Coniferyl aldehyde:NAD oxidoreductase | Coniferaldehyde + Water + Nicotinamide adenine dinucleotide ⇌ Ferulate + 2 proton + Nicotinamide adenine dinucleotide - reduced | cytoplasm | - | WP_001933258.1 or HMPREF1397_RS09750 | -
sinapoyl aldehyde:NADP oxidoreductase | Water + Nicotinamide adenine dinucleotide phosphate + Sinapaldehyde ⇌ 2 proton + Nicotinamide adenine dinucleotide phosphate - reduced + Sinapate | cytoplasm | - | WP_001933258.1 or HMPREF1397_RS09750 | -
sinapoyl aldehyde:NAD oxidoreductase | Water + Nicotinamide adenine dinucleotide + Sinapaldehyde ⇌ 2 proton + Nicotinamide adenine dinucleotide - reduced + Sinapate | cytoplasm | - | HMPREF1397_RS09750 or WP_001933258.1 | -

Subsystem: Phenylpropanoid biosynthesis